A KEGG organism pathway
Organism: Bradyrhizobium sp. C-145 (Prokaryotes > Bacteria > Alphaproteobacteria > Bradyrhizobium)
Derived from the reference map by orthology, which does not show that the pathway is active here.

Reaction sequence 1:
Step 1: Acetyl-CoA + Oxaloacetate <=> Citrate. Citrate + CoA <=> Acetyl-CoA + H2O + Oxaloacetate (R00351, EC 2.3.3.1). Catalysed by citrate synthase: gltA (LRP30_21840), LRP30_43035, LRP30_43040.
Step 2: Citrate <=> cis-Aconitate. Citrate <=> cis-Aconitate + H2O (R01325, EC 4.2.1.3). Catalysed by aconitate hydratase: acnA (LRP30_00865).
Step 3: cis-Aconitate <=> Isocitrate. Isocitrate <=> cis-Aconitate + H2O (R01900, EC 4.2.1.3). Catalysed by aconitate hydratase: acnA.
Step 4: Isocitrate => Glyoxylate. Isocitrate <=> Succinate + Glyoxylate (R00479, EC 4.1.3.1). Catalysed by isocitrate/methylisocitrate lyase: LRP30_10105.
Step 5: Acetyl-CoA + Glyoxylate <=> (S)-Malate. (S)-Malate + CoA <=> Acetyl-CoA + H2O + Glyoxylate (R00472, EC 2.3.3.9). Catalysed by malate synthase: LRP30_38945.
Step 6: (S)-Malate <=> Oxaloacetate. (S)-Malate + NAD+ <=> Oxaloacetate + NADH + H+ (R00342, EC 1.1.1.37). Catalysed by malate dehydrogenase: mdh (LRP30_00915).

Reaction sequence 2:
Step 1: Propanoyl-CoA => (S)-Methylmalonyl-CoA. ATP + Propanoyl-CoA + HCO3- <=> ADP + Orthophosphate + (S)-Methylmalonyl-CoA (R01859, EC 6.4.1.3). Catalysed by propionyl-CoA carboxylase alpha subunit: LRP30_23770; propionyl-CoA carboxylase beta subunit: LRP30_24155; acetyl-CoA/propionyl-CoA/long-chain acyl-CoA carboxylase, biotin carboxylase, biotin carboxyl carrier protein: LRP30_30555.
Step 2: (S)-Methylmalonyl-CoA => (R)-Methylmalonyl-CoA. (R)-Methylmalonyl-CoA <=> (S)-Methylmalonyl-CoA (R02765, EC 5.1.99.1). Catalysed by methylmalonyl-CoA/ethylmalonyl-CoA epimerase: mce (LRP30_22135).
Step 3: (R)-Methylmalonyl-CoA <=> Succinyl-CoA (R00833, EC 5.4.99.2). Catalysed by methylmalonyl-CoA mutase: scpA (LRP30_13090), LRP30_13100.

Reaction sequence 3 (genes listed for only part of it):
Step 1: D-Ribulose 1,5-bisphosphate => 2-Phosphoglycolate + 3-Phospho-D-glycerate. D-Ribulose 1,5-bisphosphate + Oxygen <=> 3-Phospho-D-glycerate + 2-Phosphoglycolate (R03140, EC 4.1.1.39). Catalysed by ribulose-bisphosphate carboxylase large chain: LRP30_10865; ribulose-bisphosphate carboxylase small chain: LRP30_10870.
Step 2: 2-Phosphoglycolate => Glycolate. 2-Phosphoglycolate + H2O <=> Glycolate + Orthophosphate (R01334, EC 3.1.3.18). Catalysed by phosphoglycolate phosphatase: LRP30_23250, LRP30_16250, LRP30_20820.
Step 3: Glycolate + Oxygen <=> Glyoxylate + Hydrogen peroxide (R00475, EC 1.1.3.15). Catalysed by glycolate dehydrogenase FAD-linked subunit: LRP30_05035; glycolate dehydrogenase FAD-binding subunit: LRP30_05045; glycolate dehydrogenase iron-sulfur subunit: glcF (LRP30_05050).
Step 4: Hydrogen peroxide => Oxygen. 2 Hydrogen peroxide <=> Oxygen + 2 H2O (R00009, EC 1.11.1.6). Catalysed by catalase: LRP30_28810, LRP30_37275.
Step 5: From the product of step 3: Glyoxylate + L-Glutamate => 2-Oxoglutarate + Glycine. Glycine + 2-Oxoglutarate <=> Glyoxylate + L-Glutamate (R00372, EC 2.6.1.44). Catalysed by alanine-glyoxylate transaminase / serine-glyoxylate transaminase / serine-pyruvate transaminase: LRP30_27725, LRP30_27730, LRP30_01300.
Alternative to step 5: Glyoxylate => Glycine. L-Alanine + Glyoxylate <=> Pyruvate + Glycine (R00369, EC 2.6.1.44). Catalysed by alanine-glyoxylate transaminase / serine-glyoxylate transaminase / serine-pyruvate transaminase: LRP30_27725, LRP30_27730, LRP30_01300.
Step 6: Glycine => L-Serine. 5,10-Methylenetetrahydrofolate + Glycine + H2O <=> Tetrahydrofolate + L-Serine (R00945, EC 2.1.2.1). Catalysed by glycine hydroxymethyltransferase: LRP30_22730.
Step 7: L-Serine + Glyoxylate <=> Hydroxypyruvate + Glycine (R00588, EC 2.6.1.45). Catalysed by alanine-glyoxylate transaminase / serine-glyoxylate transaminase / serine-pyruvate transaminase: LRP30_27725, LRP30_27730, LRP30_01300.
Step 8: Hydroxypyruvate => D-Glycerate. D-Glycerate + NAD+ <=> Hydroxypyruvate + NADH + H+ (R01388, EC 1.1.1.26, 1.1.1.81). Catalysed by glyoxylate reductase: LRP30_44200; glyoxylate/hydroxypyruvate reductase: LRP30_35650, LRP30_38470, LRP30_15685. Alternatively: D-Glycerate + NADP+ <=> Hydroxypyruvate + NADPH + H+ (R01392, EC 1.1.1.79, 1.1.1.81). Catalysed by glyoxylate/hydroxypyruvate reductase: LRP30_35650, LRP30_38470, LRP30_15685.
Step 9: D-Glycerate => 3-Phospho-D-glycerate. Reaction R01514. No gene is listed for this step.
Step 10: From the product of step 7: Glycine => Ammonia. Glycine + Tetrahydrofolate + NAD+ <=> 5,10-Methylenetetrahydrofolate + Ammonia + CO2 + NADH + H+ (R01221, EC 1.4.1.27). Catalysed by glycine cleavage system P protein (glycine dehydrogenase): gcvP (LRP30_26500); dihydrolipoyl dehydrogenase: lpdA (LRP30_00950), lpdA (LRP30_15335), lpdA (LRP30_15820), lpdA (LRP30_21475); glycine cleavage system T protein (aminomethyltransferase): gcvT (LRP30_26490); glycine cleavage system H protein: gcvH (LRP30_26495).

Reaction sequence 4 (genes listed for only part of it):
Step 1: Acetyl-CoA => Acetoacetyl-CoA. 2 Acetyl-CoA <=> CoA + Acetoacetyl-CoA (R00238, EC 2.3.1.9). Catalysed by acetyl-CoA C-acetyltransferase: LRP30_24080, LRP30_28480, LRP30_28985, LRP30_04185, LRP30_05745, LRP30_39290, LRP30_40255, LRP30_09960, LRP30_41180, LRP30_41625, LRP30_12540, LRP30_43245, LRP30_15830, LRP30_16955, LRP30_17100.
Step 2: Acetoacetyl-CoA => (R)-3-Hydroxybutanoyl-CoA. (R)-3-Hydroxybutanoyl-CoA + NADP+ <=> Acetoacetyl-CoA + NADPH + H+ (R01977, EC 1.1.1.36). Catalysed by acetoacetyl-CoA reductase: phbB (LRP30_43240), phbB (LRP30_15835).
Step 3: (R)-3-Hydroxybutanoyl-CoA => Crotonoyl-CoA. (R)-3-Hydroxybutanoyl-CoA <=> Crotonoyl-CoA + H2O (R03027, EC 4.2.1.55). Catalysed by 3-hydroxybutyryl-CoA dehydratase: LRP30_17400.
Step 4: Crotonoyl-CoA => (2S)-Ethylmalonyl-CoA. Reaction R09291. No gene is listed for this step.
Step 5: (2S)-Ethylmalonyl-CoA <=> (2R)-Ethylmalonyl-CoA (R09979, EC 5.1.99.1). Catalysed by methylmalonyl-CoA/ethylmalonyl-CoA epimerase: mce.
Step 6: (2R)-Ethylmalonyl-CoA => (2S)-Methylsuccinyl-CoA. Reaction R09292. No gene is listed for this step.
Step 7: (2S)-Methylsuccinyl-CoA => 2-Methylfumaryl-CoA. Reaction R09293. No gene is listed for this step.
Step 8: 2-Methylfumaryl-CoA => L-erythro-3-Methylmalyl-CoA. Reaction R05076. No gene is listed for this step.
Step 9: L-erythro-3-Methylmalyl-CoA => Propanoyl-CoA + Glyoxylate. Reaction R00934. No gene is listed for this step.
Step 10: Glyoxylate <=> L-Malyl-CoA. Reaction R00473. No gene is listed for this step.
Step 11: L-Malyl-CoA => (S)-Malate. Reaction R10612. No gene is listed for this step.
Step 12: From the product of step 9: Propanoyl-CoA => (S)-Methylmalonyl-CoA. Reaction R01859 (LRP30_23770, LRP30_24155, LRP30_30555), as in step 1 of reaction sequence 2.
Step 13: (S)-Methylmalonyl-CoA => (R)-Methylmalonyl-CoA. Reaction R02765 (mce), as in step 2 of reaction sequence 2.
Step 14: (R)-Methylmalonyl-CoA => Succinyl-CoA. Reaction R00833 (scpA, LRP30_13100), as in step 3 of reaction sequence 2.

Further reactions:
Glyoxylate => 2-Hydroxy-3-oxopropanoate. 2 Glyoxylate <=> 2-Hydroxy-3-oxopropanoate + CO2 (R00013, EC 4.1.1.47). Catalysed by tartronate-semialdehyde synthase: gcl (LRP30_13975).
Formate <=> CO2. Formate + NAD+ <=> H+ + CO2 + NADH (R00519, EC 1.17.1.9). Catalysed by formate dehydrogenase major subunit: LRP30_37465, fdhF (LRP30_08785), fdhF (LRP30_13800), LRP30_15110; formate dehydrogenase iron-sulfur subunit: fdh3B (LRP30_37460), LRP30_13805, fdh3B (LRP30_15115); formate dehydrogenase subunit delta: LRP30_13790; formate dehydrogenase subunit gamma: LRP30_37455, LRP30_13810, LRP30_15120; formate dehydrogenase beta subunit: LRP30_08780.
Oxalyl-CoA => Formyl-CoA. Oxalyl-CoA <=> Formyl-CoA + CO2 (R01908, EC 4.1.1.8). Catalysed by oxalyl-CoA decarboxylase: oxc (LRP30_13920).
Glycolate <=> Glyoxylate. Glycolate + NADP+ <=> Glyoxylate + NADPH + H+ (R00465, EC 1.1.1.79). Catalysed by glyoxylate/hydroxypyruvate reductase: LRP30_35650, LRP30_38470, LRP30_15685.
Glycolate => Glyoxylate. Glycolate + Acceptor <=> Glyoxylate + Reduced acceptor (R00476, EC 1.1.99.14). Catalysed by glycolate dehydrogenase FAD-linked subunit: LRP30_05035; glycolate dehydrogenase FAD-binding subunit: LRP30_05045; glycolate dehydrogenase iron-sulfur subunit: glcF.
Glycolate <=> Glyoxylate. Glycolate + NAD+ <=> Glyoxylate + NADH + H+ (R00717, EC 1.1.1.26). Catalysed by glyoxylate reductase: LRP30_44200.
L-Glutamate => L-Glutamine. ATP + L-Glutamate + Ammonia <=> ADP + Orthophosphate + L-Glutamine (R00253, EC 6.3.1.2). Catalysed by glutamine synthetase: glnA (LRP30_21800), glnA (LRP30_22420), LRP30_30310, LRP30_42175, LRP30_18375.
Hydroxypyruvate <=> 2-Hydroxy-3-oxopropanoate (R01394, EC 5.3.1.22). Catalysed by hydroxypyruvate isomerase: LRP30_41095, hyi (LRP30_13980).
D-Glycerate <=> 2-Hydroxy-3-oxopropanoate. D-Glycerate + NAD+ <=> 2-Hydroxy-3-oxopropanoate + NADH + H+ (R01745, EC 1.1.1.60). Catalysed by 2-hydroxy-3-oxopropionate reductase: LRP30_13985, LRP30_17800.
D-Glycerate <=> 2-Hydroxy-3-oxopropanoate. D-Glycerate + NADP+ <=> 2-Hydroxy-3-oxopropanoate + NADPH + H+ (R01747, EC 1.1.1.60). Catalysed by 2-hydroxy-3-oxopropionate reductase: LRP30_13985, LRP30_17800.
D-Glycerate => 2-Phospho-D-glycerate. D-Glycerate + ATP <=> 2-Phospho-D-glycerate + ADP (R08572, EC 2.7.1.165). Catalysed by glycerate 2-kinase: LRP30_39350, LRP30_16045.
Acetate => Acetyl-CoA. ATP + Acetate + CoA <=> AMP + Diphosphate + Acetyl-CoA (R00235, EC 6.2.1.1). Catalysed by acetyl-CoA synthetase: acs (LRP30_00310), LRP30_34145, acs (LRP30_07745), LRP30_17145.
4-Hydroxy-2-oxoglutarate <=> Pyruvate + Glyoxylate (R00470, EC 4.1.3.42). Catalysed by 2-dehydro-3-deoxyphosphogluconate aldolase / (4S)-4-hydroxy-2-oxoglutarate aldolase: eda (LRP30_16950).
N-Formylderivatives => Formate. Formamide + H2O <=> Formate + Ammonia (R00524, EC 3.5.1.49). Catalysed by formamidase: LRP30_01820.
N-Formylderivatives => Formate. 10-Formyltetrahydrofolate + H2O <=> Formate + Tetrahydrofolate (R00944, EC 3.5.1.10). Catalysed by formyltetrahydrofolate deformylase: purU (LRP30_27435), purU (LRP30_32710).
N-Formylderivatives => Formate. L-Formylkynurenine + H2O <=> Formate + L-Kynurenine (R01959, EC 3.5.1.9). Catalysed by arylformamidase: LRP30_18305.
meso-Tartaric acid <=> 2-Hydroxy-3-oxosuccinate. meso-Tartaric acid + NAD+ <=> 2-Hydroxy-3-oxosuccinate + NADH + H+ (R02545, EC 1.1.1.93). Catalysed by tartrate dehydrogenase/decarboxylase / D-malate dehydrogenase: LRP30_34995, LRP30_12445.
(R,R)-Tartaric acid <=> 2-Hydroxy-3-oxosuccinate. (R,R)-Tartaric acid + NAD+ <=> 2-Hydroxy-3-oxosuccinate + NADH + H+ (R06180, EC 1.1.1.93). Catalysed by tartrate dehydrogenase/decarboxylase / D-malate dehydrogenase: LRP30_34995, LRP30_12445.

Compounds on the reference map, across all species:
Oxygen; CO2; Ammonia; Pyruvate; Acetyl-CoA; L-Glutamate; 2-Oxoglutarate; Hydrogen peroxide; Acetate; Oxaloacetate; Glycine; Succinate; Glyoxylate; Formate; L-Glutamine; L-Serine; Succinyl-CoA; Propanoyl-CoA; Glycerone phosphate; Butanoyl-CoA; (S)-Malate; Citrate; Glycolate; Hydroxypyruvate; 3-Phospho-D-glycerate; Oxalate; D-Glycerate; Glycolaldehyde; Isocitrate; Oxalyl-CoA; Acetoacetyl-CoA; cis-Aconitate; meso-Tartaric acid; 2-Phospho-D-glycerate; (S)-Methylmalonyl-CoA; Formyl-CoA; Crotonoyl-CoA; Pentanoyl-CoA; (R,R)-Tartaric acid; Dihydroxyfumarate; 2-Phosphoglycolate; 4-Hydroxy-2-oxoglutarate; 2-Hydroxy-3-oxopropanoate; D-Ribulose 1,5-bisphosphate; (R)-Methylmalonyl-CoA; Ethylene glycol; Mesaconate; 3-Ethylmalate; 3-Oxalomalate; 3-Propylmalate; Formyl phosphate; 2-Hydroxy-3-oxoadipate; 2-Hydroxy-3-oxosuccinate; trans-2,3-Epoxysuccinate; (R)-3-Hydroxybutanoyl-CoA; L-threo-3-Methylaspartate; L-Malyl-CoA; L-erythro-3-Methylmalyl-CoA; 2-Methylfumaryl-CoA; N-Formylderivatives; (2S)-Ethylmalonyl-CoA; (2S)-Methylsuccinyl-CoA; (2R)-Ethylmalonyl-CoA; D-Ribulose 1-phosphate

The pathway described above: Glyoxylate and dicarboxylate metabolism - Bradyrhizobium sp. C-145
KEGG pathway braz00630
Class: Metabolism > Carbohydrate metabolism

Modules complete in this genome:
Glyoxylate cycle (M00012)
Propanoyl-CoA metabolism, propanoyl-CoA => succinyl-CoA (M00741)
Glycine cleavage system (M00621)

Related pathways:
Glycolysis / Gluconeogenesis; Citrate cycle (TCA cycle); Pentose phosphate pathway; Ascorbate and aldarate metabolism; Fatty acid degradation; Purine metabolism; Alanine, aspartate and glutamate metabolism; Glycine, serine and threonine metabolism; Pyruvate metabolism; Carbon fixation by Calvin cycle; Vitamin B6 metabolism; Nitrogen metabolism
